# Cardiolipin synthase (Cardiolipin synthase (CMP-forming), Crls1, UniProt Q80ZM8) (part 11 of 23)

Organism: Mus musculus

## Reactions catalysed
PG(18:1(11Z)/18:1(11Z)) + CDP-DG(20:4(5Z,8Z,11Z,14Z)/18:2(9Z,12Z)) => CL(18:1(11Z)/18:1(11Z)/20:4(5Z,8Z,11Z,14Z)/18:2(9Z,12Z)) + Cytidine monophosphate
PG(18:1(11Z)/18:1(11Z)) + CDP-DG(20:4(5Z,8Z,11Z,14Z)/20:4(5Z,8Z,11Z,14Z)) => CL(18:1(11Z)/18:1(11Z)/20:4(5Z,8Z,11Z,14Z)/20:4(5Z,8Z,11Z,14Z)) + Cytidine monophosphate
PG(18:1(11Z)/18:1(11Z)) + CDP-DG(20:4(5Z,8Z,11Z,14Z)/22:5(4Z,7Z,10Z,13Z,16Z)) => CL(18:1(11Z)/18:1(11Z)/20:4(5Z,8Z,11Z,14Z)/22:5(4Z,7Z,10Z,13Z,16Z)) + Cytidine monophosphate
PG(18:1(11Z)/18:1(11Z)) + CDP-DG(20:4(5Z,8Z,11Z,14Z)/22:5(7Z,10Z,13Z,16Z,19Z)) => CL(18:1(11Z)/18:1(11Z)/20:4(5Z,8Z,11Z,14Z)/22:5(7Z,10Z,13Z,16Z,19Z)) + Cytidine monophosphate
PG(18:1(11Z)/18:1(11Z)) + CDP-DG(20:4(5Z,8Z,11Z,14Z)/22:6(4Z,7Z,10Z,13Z,16Z,19Z)) => CL(18:1(11Z)/18:1(11Z)/20:4(5Z,8Z,11Z,14Z)/22:6(4Z,7Z,10Z,13Z,16Z,19Z)) + Cytidine monophosphate
PG(18:1(11Z)/18:1(11Z)) + CDP-DG(22:5(4Z,7Z,10Z,13Z,16Z)/16:0) => CL(18:1(11Z)/18:1(11Z)/22:5(4Z,7Z,10Z,13Z,16Z)/16:0) + Cytidine monophosphate
PG(18:1(11Z)/18:1(11Z)) + CDP-DG(22:5(4Z,7Z,10Z,13Z,16Z)/16:1(9Z)) => CL(18:1(11Z)/18:1(11Z)/22:5(4Z,7Z,10Z,13Z,16Z)/16:1(9Z)) + Cytidine monophosphate
PG(18:1(11Z)/18:1(11Z)) + CDP-DG(22:5(4Z,7Z,10Z,13Z,16Z)/18:0) => CL(18:1(11Z)/18:1(11Z)/22:5(4Z,7Z,10Z,13Z,16Z)/18:0) + Cytidine monophosphate
PG(18:1(11Z)/18:1(11Z)) + CDP-DG(22:5(4Z,7Z,10Z,13Z,16Z)/18:1(11Z)) => CL(18:1(11Z)/18:1(11Z)/22:5(4Z,7Z,10Z,13Z,16Z)/18:1(11Z)) + Cytidine monophosphate
PG(18:1(11Z)/18:1(11Z)) + CDP-DG(22:5(4Z,7Z,10Z,13Z,16Z)/18:1(9Z)) => CL(18:1(11Z)/18:1(11Z)/22:5(4Z,7Z,10Z,13Z,16Z)/18:1(9Z)) + Cytidine monophosphate
PG(18:1(11Z)/18:1(11Z)) + CDP-DG(22:5(4Z,7Z,10Z,13Z,16Z)/18:2(9Z,12Z)) => CL(18:1(11Z)/18:1(11Z)/22:5(4Z,7Z,10Z,13Z,16Z)/18:2(9Z,12Z)) + Cytidine monophosphate
PG(18:1(11Z)/18:1(11Z)) + CDP-DG(22:5(4Z,7Z,10Z,13Z,16Z)/20:4(5Z,8Z,11Z,14Z)) => CL(18:1(11Z)/18:1(11Z)/22:5(4Z,7Z,10Z,13Z,16Z)/20:4(5Z,8Z,11Z,14Z)) + Cytidine monophosphate
PG(18:1(11Z)/18:1(11Z)) + CDP-DG(22:5(4Z,7Z,10Z,13Z,16Z)/22:5(4Z,7Z,10Z,13Z,16Z)) => CL(18:1(11Z)/18:1(11Z)/22:5(4Z,7Z,10Z,13Z,16Z)/22:5(4Z,7Z,10Z,13Z,16Z)) + Cytidine monophosphate
PG(18:1(11Z)/18:1(11Z)) + CDP-DG(22:5(4Z,7Z,10Z,13Z,16Z)/22:5(7Z,10Z,13Z,16Z,19Z)) => CL(18:1(11Z)/18:1(11Z)/22:5(4Z,7Z,10Z,13Z,16Z)/22:5(7Z,10Z,13Z,16Z,19Z)) + Cytidine monophosphate
PG(18:1(11Z)/18:1(11Z)) + CDP-DG(22:5(4Z,7Z,10Z,13Z,16Z)/22:6(4Z,7Z,10Z,13Z,16Z,19Z)) => CL(18:1(11Z)/18:1(11Z)/22:5(4Z,7Z,10Z,13Z,16Z)/22:6(4Z,7Z,10Z,13Z,16Z,19Z)) + Cytidine monophosphate
PG(18:1(11Z)/18:1(11Z)) + CDP-DG(22:5(7Z,10Z,13Z,16Z,19Z)/16:0) => CL(18:1(11Z)/18:1(11Z)/22:5(7Z,10Z,13Z,16Z,19Z)/16:0) + Cytidine monophosphate
PG(18:1(11Z)/18:1(11Z)) + CDP-DG(22:5(7Z,10Z,13Z,16Z,19Z)/16:1(9Z)) => CL(18:1(11Z)/18:1(11Z)/22:5(7Z,10Z,13Z,16Z,19Z)/16:1(9Z)) + Cytidine monophosphate
PG(18:1(11Z)/18:1(11Z)) + CDP-DG(22:5(7Z,10Z,13Z,16Z,19Z)/18:0) => CL(18:1(11Z)/18:1(11Z)/22:5(7Z,10Z,13Z,16Z,19Z)/18:0) + Cytidine monophosphate
PG(18:1(11Z)/18:1(11Z)) + CDP-DG(22:5(7Z,10Z,13Z,16Z,19Z)/18:1(11Z)) => CL(18:1(11Z)/18:1(11Z)/22:5(7Z,10Z,13Z,16Z,19Z)/18:1(11Z)) + Cytidine monophosphate
PG(18:1(11Z)/18:1(11Z)) + CDP-DG(22:5(7Z,10Z,13Z,16Z,19Z)/18:1(9Z)) => CL(18:1(11Z)/18:1(11Z)/22:5(7Z,10Z,13Z,16Z,19Z)/18:1(9Z)) + Cytidine monophosphate
PG(18:1(11Z)/18:1(11Z)) + CDP-DG(22:5(7Z,10Z,13Z,16Z,19Z)/18:2(9Z,12Z)) => CL(18:1(11Z)/18:1(11Z)/22:5(7Z,10Z,13Z,16Z,19Z)/18:2(9Z,12Z)) + Cytidine monophosphate
PG(18:1(11Z)/18:1(11Z)) + CDP-DG(22:5(7Z,10Z,13Z,16Z,19Z)/20:4(5Z,8Z,11Z,14Z)) => CL(18:1(11Z)/18:1(11Z)/22:5(7Z,10Z,13Z,16Z,19Z)/20:4(5Z,8Z,11Z,14Z)) + Cytidine monophosphate
PG(18:1(11Z)/18:1(11Z)) + CDP-DG(22:5(7Z,10Z,13Z,16Z,19Z)/22:5(4Z,7Z,10Z,13Z,16Z)) => CL(18:1(11Z)/18:1(11Z)/22:5(7Z,10Z,13Z,16Z,19Z)/22:5(4Z,7Z,10Z,13Z,16Z)) + Cytidine monophosphate
PG(18:1(11Z)/18:1(11Z)) + CDP-DG(22:5(7Z,10Z,13Z,16Z,19Z)/22:5(7Z,10Z,13Z,16Z,19Z)) => CL(18:1(11Z)/18:1(11Z)/22:5(7Z,10Z,13Z,16Z,19Z)/22:5(7Z,10Z,13Z,16Z,19Z)) + Cytidine monophosphate
PG(18:1(11Z)/18:1(11Z)) + CDP-DG(22:5(7Z,10Z,13Z,16Z,19Z)/22:6(4Z,7Z,10Z,13Z,16Z,19Z)) => CL(18:1(11Z)/18:1(11Z)/22:5(7Z,10Z,13Z,16Z,19Z)/22:6(4Z,7Z,10Z,13Z,16Z,19Z)) + Cytidine monophosphate
PG(18:1(11Z)/18:1(11Z)) + CDP-DG(22:6(4Z,7Z,10Z,13Z,16Z,19Z)/16:0) => CL(18:1(11Z)/18:1(11Z)/22:6(4Z,7Z,10Z,13Z,16Z,19Z)/16:0) + Cytidine monophosphate
PG(18:1(11Z)/18:1(11Z)) + CDP-DG(22:6(4Z,7Z,10Z,13Z,16Z,19Z)/16:1(9Z)) => CL(18:1(11Z)/18:1(11Z)/22:6(4Z,7Z,10Z,13Z,16Z,19Z)/16:1(9Z)) + Cytidine monophosphate
PG(18:1(11Z)/18:1(11Z)) + CDP-DG(22:6(4Z,7Z,10Z,13Z,16Z,19Z)/18:0) => CL(18:1(11Z)/18:1(11Z)/22:6(4Z,7Z,10Z,13Z,16Z,19Z)/18:0) + Cytidine monophosphate
PG(18:1(11Z)/18:1(11Z)) + CDP-DG(22:6(4Z,7Z,10Z,13Z,16Z,19Z)/18:1(11Z)) => CL(18:1(11Z)/18:1(11Z)/22:6(4Z,7Z,10Z,13Z,16Z,19Z)/18:1(11Z)) + Cytidine monophosphate
PG(18:1(11Z)/18:1(11Z)) + CDP-DG(22:6(4Z,7Z,10Z,13Z,16Z,19Z)/18:1(9Z)) => CL(18:1(11Z)/18:1(11Z)/22:6(4Z,7Z,10Z,13Z,16Z,19Z)/18:1(9Z)) + Cytidine monophosphate
PG(18:1(11Z)/18:1(11Z)) + CDP-DG(22:6(4Z,7Z,10Z,13Z,16Z,19Z)/18:2(9Z,12Z)) => CL(18:1(11Z)/18:1(11Z)/22:6(4Z,7Z,10Z,13Z,16Z,19Z)/18:2(9Z,12Z)) + Cytidine monophosphate
PG(18:1(11Z)/18:1(11Z)) + CDP-DG(22:6(4Z,7Z,10Z,13Z,16Z,19Z)/20:4(5Z,8Z,11Z,14Z)) => CL(18:1(11Z)/18:1(11Z)/22:6(4Z,7Z,10Z,13Z,16Z,19Z)/20:4(5Z,8Z,11Z,14Z)) + Cytidine monophosphate
PG(18:1(11Z)/18:1(11Z)) + CDP-DG(22:6(4Z,7Z,10Z,13Z,16Z,19Z)/22:5(4Z,7Z,10Z,13Z,16Z)) => CL(18:1(11Z)/18:1(11Z)/22:6(4Z,7Z,10Z,13Z,16Z,19Z)/22:5(4Z,7Z,10Z,13Z,16Z)) + Cytidine monophosphate
PG(18:1(11Z)/18:1(11Z)) + CDP-DG(22:6(4Z,7Z,10Z,13Z,16Z,19Z)/22:5(7Z,10Z,13Z,16Z,19Z)) => CL(18:1(11Z)/18:1(11Z)/22:6(4Z,7Z,10Z,13Z,16Z,19Z)/22:5(7Z,10Z,13Z,16Z,19Z)) + Cytidine monophosphate
PG(18:1(11Z)/18:1(11Z)) + CDP-DG(22:6(4Z,7Z,10Z,13Z,16Z,19Z)/22:6(4Z,7Z,10Z,13Z,16Z,19Z)) => CL(18:1(11Z)/18:1(11Z)/22:6(4Z,7Z,10Z,13Z,16Z,19Z)/22:6(4Z,7Z,10Z,13Z,16Z,19Z)) + Cytidine monophosphate
PG(18:1(11Z)/18:1(9Z)) + CDP-DG(18:1(11Z)/18:1(9Z)) => CL(18:1(11Z)/18:1(9Z)/18:1(11Z)/18:1(9Z)) + Cytidine monophosphate
PG(18:1(11Z)/18:1(9Z)) + CDP-DG(18:1(11Z)/18:2(9Z,12Z)) => CL(18:1(11Z)/18:1(9Z)/18:1(11Z)/18:2(9Z,12Z)) + Cytidine monophosphate
PG(18:1(11Z)/18:1(9Z)) + CDP-DG(18:1(11Z)/20:4(5Z,8Z,11Z,14Z)) => CL(18:1(11Z)/18:1(9Z)/18:1(11Z)/20:4(5Z,8Z,11Z,14Z)) + Cytidine monophosphate
PG(18:1(11Z)/18:1(9Z)) + CDP-DG(18:1(11Z)/22:5(4Z,7Z,10Z,13Z,16Z)) => CL(18:1(11Z)/18:1(9Z)/18:1(11Z)/22:5(4Z,7Z,10Z,13Z,16Z)) + Cytidine monophosphate
PG(18:1(11Z)/18:1(9Z)) + CDP-DG(18:1(11Z)/22:5(7Z,10Z,13Z,16Z,19Z)) => CL(18:1(11Z)/18:1(9Z)/18:1(11Z)/22:5(7Z,10Z,13Z,16Z,19Z)) + Cytidine monophosphate
PG(18:1(11Z)/18:1(9Z)) + CDP-DG(18:1(11Z)/22:6(4Z,7Z,10Z,13Z,16Z,19Z)) => CL(18:1(11Z)/18:1(9Z)/18:1(11Z)/22:6(4Z,7Z,10Z,13Z,16Z,19Z)) + Cytidine monophosphate
PG(18:1(11Z)/18:1(9Z)) + CDP-DG(18:1(9Z)/16:0) => CL(18:1(11Z)/18:1(9Z)/18:1(9Z)/16:0) + Cytidine monophosphate
PG(18:1(11Z)/18:1(9Z)) + CDP-DG(18:1(9Z)/16:1(9Z)) => CL(18:1(11Z)/18:1(9Z)/18:1(9Z)/16:1(9Z)) + Cytidine monophosphate
PG(18:1(11Z)/18:1(9Z)) + CDP-DG(18:1(9Z)/18:0) => CL(18:1(11Z)/18:1(9Z)/18:1(9Z)/18:0) + Cytidine monophosphate
PG(18:1(11Z)/18:1(9Z)) + CDP-DG(18:1(9Z)/18:1(11Z)) => CL(18:1(11Z)/18:1(9Z)/18:1(9Z)/18:1(11Z)) + Cytidine monophosphate
PG(18:1(11Z)/18:1(9Z)) + CDP-DG(18:1(9Z)/18:1(9Z)) => CL(18:1(11Z)/18:1(9Z)/18:1(9Z)/18:1(9Z)) + Cytidine monophosphate
PG(18:1(11Z)/18:1(9Z)) + CDP-DG(18:1(9Z)/18:2(9Z,12Z)) => CL(18:1(11Z)/18:1(9Z)/18:1(9Z)/18:2(9Z,12Z)) + Cytidine monophosphate
PG(18:1(11Z)/18:1(9Z)) + CDP-DG(18:1(9Z)/20:4(5Z,8Z,11Z,14Z)) => CL(18:1(11Z)/18:1(9Z)/18:1(9Z)/20:4(5Z,8Z,11Z,14Z)) + Cytidine monophosphate
PG(18:1(11Z)/18:1(9Z)) + CDP-DG(18:1(9Z)/22:5(4Z,7Z,10Z,13Z,16Z)) => CL(18:1(11Z)/18:1(9Z)/18:1(9Z)/22:5(4Z,7Z,10Z,13Z,16Z)) + Cytidine monophosphate
PG(18:1(11Z)/18:1(9Z)) + CDP-DG(18:1(9Z)/22:5(7Z,10Z,13Z,16Z,19Z)) => CL(18:1(11Z)/18:1(9Z)/18:1(9Z)/22:5(7Z,10Z,13Z,16Z,19Z)) + Cytidine monophosphate
PG(18:1(11Z)/18:1(9Z)) + CDP-DG(18:1(9Z)/22:6(4Z,7Z,10Z,13Z,16Z,19Z)) => CL(18:1(11Z)/18:1(9Z)/18:1(9Z)/22:6(4Z,7Z,10Z,13Z,16Z,19Z)) + Cytidine monophosphate
PG(18:1(11Z)/18:1(9Z)) + CDP-DG(18:2(9Z,12Z)/16:0) => CL(18:1(11Z)/18:1(9Z)/18:2(9Z,12Z)/16:0) + Cytidine monophosphate
PG(18:1(11Z)/18:1(9Z)) + CDP-DG(18:2(9Z,12Z)/16:1(9Z)) => CL(18:1(11Z)/18:1(9Z)/18:2(9Z,12Z)/16:1(9Z)) + Cytidine monophosphate
PG(18:1(11Z)/18:1(9Z)) + CDP-DG(18:2(9Z,12Z)/18:0) => CL(18:1(11Z)/18:1(9Z)/18:2(9Z,12Z)/18:0) + Cytidine monophosphate
PG(18:1(11Z)/18:1(9Z)) + CDP-DG(18:2(9Z,12Z)/18:1(11Z)) => CL(18:1(11Z)/18:1(9Z)/18:2(9Z,12Z)/18:1(11Z)) + Cytidine monophosphate
PG(18:1(11Z)/18:1(9Z)) + CDP-DG(18:2(9Z,12Z)/18:1(9Z)) => CL(18:1(11Z)/18:1(9Z)/18:2(9Z,12Z)/18:1(9Z)) + Cytidine monophosphate
PG(18:1(11Z)/18:1(9Z)) + CDP-DG(18:2(9Z,12Z)/18:2(9Z,12Z)) => CL(18:1(11Z)/18:1(9Z)/18:2(9Z,12Z)/18:2(9Z,12Z)) + Cytidine monophosphate
PG(18:1(11Z)/18:1(9Z)) + CDP-DG(18:2(9Z,12Z)/20:4(5Z,8Z,11Z,14Z)) => CL(18:1(11Z)/18:1(9Z)/18:2(9Z,12Z)/20:4(5Z,8Z,11Z,14Z)) + Cytidine monophosphate
PG(18:1(11Z)/18:1(9Z)) + CDP-DG(18:2(9Z,12Z)/22:5(4Z,7Z,10Z,13Z,16Z)) => CL(18:1(11Z)/18:1(9Z)/18:2(9Z,12Z)/22:5(4Z,7Z,10Z,13Z,16Z)) + Cytidine monophosphate
PG(18:1(11Z)/18:1(9Z)) + CDP-DG(18:2(9Z,12Z)/22:5(7Z,10Z,13Z,16Z,19Z)) => CL(18:1(11Z)/18:1(9Z)/18:2(9Z,12Z)/22:5(7Z,10Z,13Z,16Z,19Z)) + Cytidine monophosphate
PG(18:1(11Z)/18:1(9Z)) + CDP-DG(18:2(9Z,12Z)/22:6(4Z,7Z,10Z,13Z,16Z,19Z)) => CL(18:1(11Z)/18:1(9Z)/18:2(9Z,12Z)/22:6(4Z,7Z,10Z,13Z,16Z,19Z)) + Cytidine monophosphate
PG(18:1(11Z)/18:1(9Z)) + CDP-DG(20:4(5Z,8Z,11Z,14Z)/16:0) => CL(18:1(11Z)/18:1(9Z)/20:4(5Z,8Z,11Z,14Z)/16:0) + Cytidine monophosphate
PG(18:1(11Z)/18:1(9Z)) + CDP-DG(20:4(5Z,8Z,11Z,14Z)/16:1(9Z)) => CL(18:1(11Z)/18:1(9Z)/20:4(5Z,8Z,11Z,14Z)/16:1(9Z)) + Cytidine monophosphate
PG(18:1(11Z)/18:1(9Z)) + CDP-DG(20:4(5Z,8Z,11Z,14Z)/18:0) => CL(18:1(11Z)/18:1(9Z)/20:4(5Z,8Z,11Z,14Z)/18:0) + Cytidine monophosphate
PG(18:1(11Z)/18:1(9Z)) + CDP-DG(20:4(5Z,8Z,11Z,14Z)/18:1(11Z)) => CL(18:1(11Z)/18:1(9Z)/20:4(5Z,8Z,11Z,14Z)/18:1(11Z)) + Cytidine monophosphate
PG(18:1(11Z)/18:1(9Z)) + CDP-DG(20:4(5Z,8Z,11Z,14Z)/18:1(9Z)) => CL(18:1(11Z)/18:1(9Z)/20:4(5Z,8Z,11Z,14Z)/18:1(9Z)) + Cytidine monophosphate
PG(18:1(11Z)/18:1(9Z)) + CDP-DG(20:4(5Z,8Z,11Z,14Z)/18:2(9Z,12Z)) => CL(18:1(11Z)/18:1(9Z)/20:4(5Z,8Z,11Z,14Z)/18:2(9Z,12Z)) + Cytidine monophosphate
PG(18:1(11Z)/18:1(9Z)) + CDP-DG(20:4(5Z,8Z,11Z,14Z)/20:4(5Z,8Z,11Z,14Z)) => CL(18:1(11Z)/18:1(9Z)/20:4(5Z,8Z,11Z,14Z)/20:4(5Z,8Z,11Z,14Z)) + Cytidine monophosphate
PG(18:1(11Z)/18:1(9Z)) + CDP-DG(20:4(5Z,8Z,11Z,14Z)/22:5(4Z,7Z,10Z,13Z,16Z)) => CL(18:1(11Z)/18:1(9Z)/20:4(5Z,8Z,11Z,14Z)/22:5(4Z,7Z,10Z,13Z,16Z)) + Cytidine monophosphate
PG(18:1(11Z)/18:1(9Z)) + CDP-DG(20:4(5Z,8Z,11Z,14Z)/22:5(7Z,10Z,13Z,16Z,19Z)) => CL(18:1(11Z)/18:1(9Z)/20:4(5Z,8Z,11Z,14Z)/22:5(7Z,10Z,13Z,16Z,19Z)) + Cytidine monophosphate
PG(18:1(11Z)/18:1(9Z)) + CDP-DG(20:4(5Z,8Z,11Z,14Z)/22:6(4Z,7Z,10Z,13Z,16Z,19Z)) => CL(18:1(11Z)/18:1(9Z)/20:4(5Z,8Z,11Z,14Z)/22:6(4Z,7Z,10Z,13Z,16Z,19Z)) + Cytidine monophosphate
PG(18:1(11Z)/18:1(9Z)) + CDP-DG(22:5(4Z,7Z,10Z,13Z,16Z)/16:0) => CL(18:1(11Z)/18:1(9Z)/22:5(4Z,7Z,10Z,13Z,16Z)/16:0) + Cytidine monophosphate
PG(18:1(11Z)/18:1(9Z)) + CDP-DG(22:5(4Z,7Z,10Z,13Z,16Z)/16:1(9Z)) => CL(18:1(11Z)/18:1(9Z)/22:5(4Z,7Z,10Z,13Z,16Z)/16:1(9Z)) + Cytidine monophosphate
PG(18:1(11Z)/18:1(9Z)) + CDP-DG(22:5(4Z,7Z,10Z,13Z,16Z)/18:0) => CL(18:1(11Z)/18:1(9Z)/22:5(4Z,7Z,10Z,13Z,16Z)/18:0) + Cytidine monophosphate
PG(18:1(11Z)/18:1(9Z)) + CDP-DG(22:5(4Z,7Z,10Z,13Z,16Z)/18:1(11Z)) => CL(18:1(11Z)/18:1(9Z)/22:5(4Z,7Z,10Z,13Z,16Z)/18:1(11Z)) + Cytidine monophosphate
PG(18:1(11Z)/18:1(9Z)) + CDP-DG(22:5(4Z,7Z,10Z,13Z,16Z)/18:1(9Z)) => CL(18:1(11Z)/18:1(9Z)/22:5(4Z,7Z,10Z,13Z,16Z)/18:1(9Z)) + Cytidine monophosphate
PG(18:1(11Z)/18:1(9Z)) + CDP-DG(22:5(4Z,7Z,10Z,13Z,16Z)/18:2(9Z,12Z)) => CL(18:1(11Z)/18:1(9Z)/22:5(4Z,7Z,10Z,13Z,16Z)/18:2(9Z,12Z)) + Cytidine monophosphate
PG(18:1(11Z)/18:1(9Z)) + CDP-DG(22:5(4Z,7Z,10Z,13Z,16Z)/20:4(5Z,8Z,11Z,14Z)) => CL(18:1(11Z)/18:1(9Z)/22:5(4Z,7Z,10Z,13Z,16Z)/20:4(5Z,8Z,11Z,14Z)) + Cytidine monophosphate
PG(18:1(11Z)/18:1(9Z)) + CDP-DG(22:5(4Z,7Z,10Z,13Z,16Z)/22:5(4Z,7Z,10Z,13Z,16Z)) => CL(18:1(11Z)/18:1(9Z)/22:5(4Z,7Z,10Z,13Z,16Z)/22:5(4Z,7Z,10Z,13Z,16Z)) + Cytidine monophosphate
PG(18:1(11Z)/18:1(9Z)) + CDP-DG(22:5(4Z,7Z,10Z,13Z,16Z)/22:5(7Z,10Z,13Z,16Z,19Z)) => CL(18:1(11Z)/18:1(9Z)/22:5(4Z,7Z,10Z,13Z,16Z)/22:5(7Z,10Z,13Z,16Z,19Z)) + Cytidine monophosphate
PG(18:1(11Z)/18:1(9Z)) + CDP-DG(22:5(4Z,7Z,10Z,13Z,16Z)/22:6(4Z,7Z,10Z,13Z,16Z,19Z)) => CL(18:1(11Z)/18:1(9Z)/22:5(4Z,7Z,10Z,13Z,16Z)/22:6(4Z,7Z,10Z,13Z,16Z,19Z)) + Cytidine monophosphate
PG(18:1(11Z)/18:1(9Z)) + CDP-DG(22:5(7Z,10Z,13Z,16Z,19Z)/16:0) => CL(18:1(11Z)/18:1(9Z)/22:5(7Z,10Z,13Z,16Z,19Z)/16:0) + Cytidine monophosphate
PG(18:1(11Z)/18:1(9Z)) + CDP-DG(22:5(7Z,10Z,13Z,16Z,19Z)/16:1(9Z)) => CL(18:1(11Z)/18:1(9Z)/22:5(7Z,10Z,13Z,16Z,19Z)/16:1(9Z)) + Cytidine monophosphate
PG(18:1(11Z)/18:1(9Z)) + CDP-DG(22:5(7Z,10Z,13Z,16Z,19Z)/18:0) => CL(18:1(11Z)/18:1(9Z)/22:5(7Z,10Z,13Z,16Z,19Z)/18:0) + Cytidine monophosphate
PG(18:1(11Z)/18:1(9Z)) + CDP-DG(22:5(7Z,10Z,13Z,16Z,19Z)/18:1(11Z)) => CL(18:1(11Z)/18:1(9Z)/22:5(7Z,10Z,13Z,16Z,19Z)/18:1(11Z)) + Cytidine monophosphate
PG(18:1(11Z)/18:1(9Z)) + CDP-DG(22:5(7Z,10Z,13Z,16Z,19Z)/18:1(9Z)) => CL(18:1(11Z)/18:1(9Z)/22:5(7Z,10Z,13Z,16Z,19Z)/18:1(9Z)) + Cytidine monophosphate
PG(18:1(11Z)/18:1(9Z)) + CDP-DG(22:5(7Z,10Z,13Z,16Z,19Z)/18:2(9Z,12Z)) => CL(18:1(11Z)/18:1(9Z)/22:5(7Z,10Z,13Z,16Z,19Z)/18:2(9Z,12Z)) + Cytidine monophosphate
PG(18:1(11Z)/18:1(9Z)) + CDP-DG(22:5(7Z,10Z,13Z,16Z,19Z)/20:4(5Z,8Z,11Z,14Z)) => CL(18:1(11Z)/18:1(9Z)/22:5(7Z,10Z,13Z,16Z,19Z)/20:4(5Z,8Z,11Z,14Z)) + Cytidine monophosphate
PG(18:1(11Z)/18:1(9Z)) + CDP-DG(22:5(7Z,10Z,13Z,16Z,19Z)/22:5(4Z,7Z,10Z,13Z,16Z)) => CL(18:1(11Z)/18:1(9Z)/22:5(7Z,10Z,13Z,16Z,19Z)/22:5(4Z,7Z,10Z,13Z,16Z)) + Cytidine monophosphate
PG(18:1(11Z)/18:1(9Z)) + CDP-DG(22:5(7Z,10Z,13Z,16Z,19Z)/22:5(7Z,10Z,13Z,16Z,19Z)) => CL(18:1(11Z)/18:1(9Z)/22:5(7Z,10Z,13Z,16Z,19Z)/22:5(7Z,10Z,13Z,16Z,19Z)) + Cytidine monophosphate
PG(18:1(11Z)/18:1(9Z)) + CDP-DG(22:5(7Z,10Z,13Z,16Z,19Z)/22:6(4Z,7Z,10Z,13Z,16Z,19Z)) => CL(18:1(11Z)/18:1(9Z)/22:5(7Z,10Z,13Z,16Z,19Z)/22:6(4Z,7Z,10Z,13Z,16Z,19Z)) + Cytidine monophosphate
PG(18:1(11Z)/18:1(9Z)) + CDP-DG(22:6(4Z,7Z,10Z,13Z,16Z,19Z)/16:0) => CL(18:1(11Z)/18:1(9Z)/22:6(4Z,7Z,10Z,13Z,16Z,19Z)/16:0) + Cytidine monophosphate
PG(18:1(11Z)/18:1(9Z)) + CDP-DG(22:6(4Z,7Z,10Z,13Z,16Z,19Z)/16:1(9Z)) => CL(18:1(11Z)/18:1(9Z)/22:6(4Z,7Z,10Z,13Z,16Z,19Z)/16:1(9Z)) + Cytidine monophosphate
PG(18:1(11Z)/18:1(9Z)) + CDP-DG(22:6(4Z,7Z,10Z,13Z,16Z,19Z)/18:0) => CL(18:1(11Z)/18:1(9Z)/22:6(4Z,7Z,10Z,13Z,16Z,19Z)/18:0) + Cytidine monophosphate
PG(18:1(11Z)/18:1(9Z)) + CDP-DG(22:6(4Z,7Z,10Z,13Z,16Z,19Z)/18:1(11Z)) => CL(18:1(11Z)/18:1(9Z)/22:6(4Z,7Z,10Z,13Z,16Z,19Z)/18:1(11Z)) + Cytidine monophosphate
PG(18:1(11Z)/18:1(9Z)) + CDP-DG(22:6(4Z,7Z,10Z,13Z,16Z,19Z)/18:1(9Z)) => CL(18:1(11Z)/18:1(9Z)/22:6(4Z,7Z,10Z,13Z,16Z,19Z)/18:1(9Z)) + Cytidine monophosphate
PG(18:1(11Z)/18:1(9Z)) + CDP-DG(22:6(4Z,7Z,10Z,13Z,16Z,19Z)/18:2(9Z,12Z)) => CL(18:1(11Z)/18:1(9Z)/22:6(4Z,7Z,10Z,13Z,16Z,19Z)/18:2(9Z,12Z)) + Cytidine monophosphate
PG(18:1(11Z)/18:1(9Z)) + CDP-DG(22:6(4Z,7Z,10Z,13Z,16Z,19Z)/20:4(5Z,8Z,11Z,14Z)) => CL(18:1(11Z)/18:1(9Z)/22:6(4Z,7Z,10Z,13Z,16Z,19Z)/20:4(5Z,8Z,11Z,14Z)) + Cytidine monophosphate
PG(18:1(11Z)/18:1(9Z)) + CDP-DG(22:6(4Z,7Z,10Z,13Z,16Z,19Z)/22:5(4Z,7Z,10Z,13Z,16Z)) => CL(18:1(11Z)/18:1(9Z)/22:6(4Z,7Z,10Z,13Z,16Z,19Z)/22:5(4Z,7Z,10Z,13Z,16Z)) + Cytidine monophosphate
PG(18:1(11Z)/18:1(9Z)) + CDP-DG(22:6(4Z,7Z,10Z,13Z,16Z,19Z)/22:5(7Z,10Z,13Z,16Z,19Z)) => CL(18:1(11Z)/18:1(9Z)/22:6(4Z,7Z,10Z,13Z,16Z,19Z)/22:5(7Z,10Z,13Z,16Z,19Z)) + Cytidine monophosphate
PG(18:1(11Z)/18:1(9Z)) + CDP-DG(22:6(4Z,7Z,10Z,13Z,16Z,19Z)/22:6(4Z,7Z,10Z,13Z,16Z,19Z)) => CL(18:1(11Z)/18:1(9Z)/22:6(4Z,7Z,10Z,13Z,16Z,19Z)/22:6(4Z,7Z,10Z,13Z,16Z,19Z)) + Cytidine monophosphate
PG(18:1(11Z)/18:2(9Z,12Z)) + CDP-DG(18:1(11Z)/18:2(9Z,12Z)) => CL(18:1(11Z)/18:2(9Z,12Z)/18:1(11Z)/18:2(9Z,12Z)) + Cytidine monophosphate
PG(18:1(11Z)/18:2(9Z,12Z)) + CDP-DG(18:1(11Z)/20:4(5Z,8Z,11Z,14Z)) => CL(18:1(11Z)/18:2(9Z,12Z)/18:1(11Z)/20:4(5Z,8Z,11Z,14Z)) + Cytidine monophosphate
PG(18:1(11Z)/18:2(9Z,12Z)) + CDP-DG(18:1(11Z)/22:5(4Z,7Z,10Z,13Z,16Z)) => CL(18:1(11Z)/18:2(9Z,12Z)/18:1(11Z)/22:5(4Z,7Z,10Z,13Z,16Z)) + Cytidine monophosphate
PG(18:1(11Z)/18:2(9Z,12Z)) + CDP-DG(18:1(11Z)/22:5(7Z,10Z,13Z,16Z,19Z)) => CL(18:1(11Z)/18:2(9Z,12Z)/18:1(11Z)/22:5(7Z,10Z,13Z,16Z,19Z)) + Cytidine monophosphate
PG(18:1(11Z)/18:2(9Z,12Z)) + CDP-DG(18:1(11Z)/22:6(4Z,7Z,10Z,13Z,16Z,19Z)) => CL(18:1(11Z)/18:2(9Z,12Z)/18:1(11Z)/22:6(4Z,7Z,10Z,13Z,16Z,19Z)) + Cytidine monophosphate
PG(18:1(11Z)/18:2(9Z,12Z)) + CDP-DG(18:1(9Z)/16:0) => CL(18:1(11Z)/18:2(9Z,12Z)/18:1(9Z)/16:0) + Cytidine monophosphate
PG(18:1(11Z)/18:2(9Z,12Z)) + CDP-DG(18:1(9Z)/16:1(9Z)) => CL(18:1(11Z)/18:2(9Z,12Z)/18:1(9Z)/16:1(9Z)) + Cytidine monophosphate
PG(18:1(11Z)/18:2(9Z,12Z)) + CDP-DG(18:1(9Z)/18:0) => CL(18:1(11Z)/18:2(9Z,12Z)/18:1(9Z)/18:0) + Cytidine monophosphate
PG(18:1(11Z)/18:2(9Z,12Z)) + CDP-DG(18:1(9Z)/18:1(11Z)) => CL(18:1(11Z)/18:2(9Z,12Z)/18:1(9Z)/18:1(11Z)) + Cytidine monophosphate
PG(18:1(11Z)/18:2(9Z,12Z)) + CDP-DG(18:1(9Z)/18:1(9Z)) => CL(18:1(11Z)/18:2(9Z,12Z)/18:1(9Z)/18:1(9Z)) + Cytidine monophosphate
PG(18:1(11Z)/18:2(9Z,12Z)) + CDP-DG(18:1(9Z)/18:2(9Z,12Z)) => CL(18:1(11Z)/18:2(9Z,12Z)/18:1(9Z)/18:2(9Z,12Z)) + Cytidine monophosphate
PG(18:1(11Z)/18:2(9Z,12Z)) + CDP-DG(18:1(9Z)/20:4(5Z,8Z,11Z,14Z)) => CL(18:1(11Z)/18:2(9Z,12Z)/18:1(9Z)/20:4(5Z,8Z,11Z,14Z)) + Cytidine monophosphate
PG(18:1(11Z)/18:2(9Z,12Z)) + CDP-DG(18:1(9Z)/22:5(4Z,7Z,10Z,13Z,16Z)) => CL(18:1(11Z)/18:2(9Z,12Z)/18:1(9Z)/22:5(4Z,7Z,10Z,13Z,16Z)) + Cytidine monophosphate
PG(18:1(11Z)/18:2(9Z,12Z)) + CDP-DG(18:1(9Z)/22:5(7Z,10Z,13Z,16Z,19Z)) => CL(18:1(11Z)/18:2(9Z,12Z)/18:1(9Z)/22:5(7Z,10Z,13Z,16Z,19Z)) + Cytidine monophosphate
PG(18:1(11Z)/18:2(9Z,12Z)) + CDP-DG(18:1(9Z)/22:6(4Z,7Z,10Z,13Z,16Z,19Z)) => CL(18:1(11Z)/18:2(9Z,12Z)/18:1(9Z)/22:6(4Z,7Z,10Z,13Z,16Z,19Z)) + Cytidine monophosphate
PG(18:1(11Z)/18:2(9Z,12Z)) + CDP-DG(18:2(9Z,12Z)/16:0) => CL(18:1(11Z)/18:2(9Z,12Z)/18:2(9Z,12Z)/16:0) + Cytidine monophosphate
PG(18:1(11Z)/18:2(9Z,12Z)) + CDP-DG(18:2(9Z,12Z)/16:1(9Z)) => CL(18:1(11Z)/18:2(9Z,12Z)/18:2(9Z,12Z)/16:1(9Z)) + Cytidine monophosphate
PG(18:1(11Z)/18:2(9Z,12Z)) + CDP-DG(18:2(9Z,12Z)/18:0) => CL(18:1(11Z)/18:2(9Z,12Z)/18:2(9Z,12Z)/18:0) + Cytidine monophosphate
PG(18:1(11Z)/18:2(9Z,12Z)) + CDP-DG(18:2(9Z,12Z)/18:1(11Z)) => CL(18:1(11Z)/18:2(9Z,12Z)/18:2(9Z,12Z)/18:1(11Z)) + Cytidine monophosphate
PG(18:1(11Z)/18:2(9Z,12Z)) + CDP-DG(18:2(9Z,12Z)/18:1(9Z)) => CL(18:1(11Z)/18:2(9Z,12Z)/18:2(9Z,12Z)/18:1(9Z)) + Cytidine monophosphate
PG(18:1(11Z)/18:2(9Z,12Z)) + CDP-DG(18:2(9Z,12Z)/18:2(9Z,12Z)) => CL(18:1(11Z)/18:2(9Z,12Z)/18:2(9Z,12Z)/18:2(9Z,12Z)) + Cytidine monophosphate
PG(18:1(11Z)/18:2(9Z,12Z)) + CDP-DG(18:2(9Z,12Z)/20:4(5Z,8Z,11Z,14Z)) => CL(18:1(11Z)/18:2(9Z,12Z)/18:2(9Z,12Z)/20:4(5Z,8Z,11Z,14Z)) + Cytidine monophosphate
PG(18:1(11Z)/18:2(9Z,12Z)) + CDP-DG(18:2(9Z,12Z)/22:5(4Z,7Z,10Z,13Z,16Z)) => CL(18:1(11Z)/18:2(9Z,12Z)/18:2(9Z,12Z)/22:5(4Z,7Z,10Z,13Z,16Z)) + Cytidine monophosphate
PG(18:1(11Z)/18:2(9Z,12Z)) + CDP-DG(18:2(9Z,12Z)/22:5(7Z,10Z,13Z,16Z,19Z)) => CL(18:1(11Z)/18:2(9Z,12Z)/18:2(9Z,12Z)/22:5(7Z,10Z,13Z,16Z,19Z)) + Cytidine monophosphate
PG(18:1(11Z)/18:2(9Z,12Z)) + CDP-DG(18:2(9Z,12Z)/22:6(4Z,7Z,10Z,13Z,16Z,19Z)) => CL(18:1(11Z)/18:2(9Z,12Z)/18:2(9Z,12Z)/22:6(4Z,7Z,10Z,13Z,16Z,19Z)) + Cytidine monophosphate
PG(18:1(11Z)/18:2(9Z,12Z)) + CDP-DG(20:4(5Z,8Z,11Z,14Z)/18:1(11Z)) => CL(18:1(11Z)/18:2(9Z,12Z)/20:4(5Z,8Z,11Z,14Z)/18:1(11Z)) + Cytidine monophosphate
PG(18:1(11Z)/18:2(9Z,12Z)) + CDP-DG(20:4(5Z,8Z,11Z,14Z)/18:1(9Z)) => CL(18:1(11Z)/18:2(9Z,12Z)/20:4(5Z,8Z,11Z,14Z)/18:1(9Z)) + Cytidine monophosphate
PG(18:1(11Z)/18:2(9Z,12Z)) + CDP-DG(20:4(5Z,8Z,11Z,14Z)/18:2(9Z,12Z)) => CL(18:1(11Z)/18:2(9Z,12Z)/20:4(5Z,8Z,11Z,14Z)/18:2(9Z,12Z)) + Cytidine monophosphate
PG(18:1(11Z)/18:2(9Z,12Z)) + CDP-DG(20:4(5Z,8Z,11Z,14Z)/20:4(5Z,8Z,11Z,14Z)) => CL(18:1(11Z)/18:2(9Z,12Z)/20:4(5Z,8Z,11Z,14Z)/20:4(5Z,8Z,11Z,14Z)) + Cytidine monophosphate
PG(18:1(11Z)/18:2(9Z,12Z)) + CDP-DG(22:5(4Z,7Z,10Z,13Z,16Z)/18:1(11Z)) => CL(18:1(11Z)/18:2(9Z,12Z)/22:5(4Z,7Z,10Z,13Z,16Z)/18:1(11Z)) + Cytidine monophosphate
PG(18:1(11Z)/18:2(9Z,12Z)) + CDP-DG(22:5(4Z,7Z,10Z,13Z,16Z)/18:1(9Z)) => CL(18:1(11Z)/18:2(9Z,12Z)/22:5(4Z,7Z,10Z,13Z,16Z)/18:1(9Z)) + Cytidine monophosphate
PG(18:1(11Z)/18:2(9Z,12Z)) + CDP-DG(22:5(4Z,7Z,10Z,13Z,16Z)/18:2(9Z,12Z)) => CL(18:1(11Z)/18:2(9Z,12Z)/22:5(4Z,7Z,10Z,13Z,16Z)/18:2(9Z,12Z)) + Cytidine monophosphate
PG(18:1(11Z)/18:2(9Z,12Z)) + CDP-DG(22:5(4Z,7Z,10Z,13Z,16Z)/22:5(4Z,7Z,10Z,13Z,16Z)) => CL(18:1(11Z)/18:2(9Z,12Z)/22:5(4Z,7Z,10Z,13Z,16Z)/22:5(4Z,7Z,10Z,13Z,16Z)) + Cytidine monophosphate
PG(18:1(11Z)/18:2(9Z,12Z)) + CDP-DG(22:5(4Z,7Z,10Z,13Z,16Z)/22:5(7Z,10Z,13Z,16Z,19Z)) => CL(18:1(11Z)/18:2(9Z,12Z)/22:5(4Z,7Z,10Z,13Z,16Z)/22:5(7Z,10Z,13Z,16Z,19Z)) + Cytidine monophosphate
PG(18:1(11Z)/18:2(9Z,12Z)) + CDP-DG(22:5(7Z,10Z,13Z,16Z,19Z)/18:1(11Z)) => CL(18:1(11Z)/18:2(9Z,12Z)/22:5(7Z,10Z,13Z,16Z,19Z)/18:1(11Z)) + Cytidine monophosphate
PG(18:1(11Z)/18:2(9Z,12Z)) + CDP-DG(22:5(7Z,10Z,13Z,16Z,19Z)/18:1(9Z)) => CL(18:1(11Z)/18:2(9Z,12Z)/22:5(7Z,10Z,13Z,16Z,19Z)/18:1(9Z)) + Cytidine monophosphate
PG(18:1(11Z)/18:2(9Z,12Z)) + CDP-DG(22:5(7Z,10Z,13Z,16Z,19Z)/18:2(9Z,12Z)) => CL(18:1(11Z)/18:2(9Z,12Z)/22:5(7Z,10Z,13Z,16Z,19Z)/18:2(9Z,12Z)) + Cytidine monophosphate
PG(18:1(11Z)/18:2(9Z,12Z)) + CDP-DG(22:5(7Z,10Z,13Z,16Z,19Z)/22:5(4Z,7Z,10Z,13Z,16Z)) => CL(18:1(11Z)/18:2(9Z,12Z)/22:5(7Z,10Z,13Z,16Z,19Z)/22:5(4Z,7Z,10Z,13Z,16Z)) + Cytidine monophosphate
PG(18:1(11Z)/18:2(9Z,12Z)) + CDP-DG(22:5(7Z,10Z,13Z,16Z,19Z)/22:5(7Z,10Z,13Z,16Z,19Z)) => CL(18:1(11Z)/18:2(9Z,12Z)/22:5(7Z,10Z,13Z,16Z,19Z)/22:5(7Z,10Z,13Z,16Z,19Z)) + Cytidine monophosphate
PG(18:1(11Z)/18:2(9Z,12Z)) + CDP-DG(22:6(4Z,7Z,10Z,13Z,16Z,19Z)/18:1(11Z)) => CL(18:1(11Z)/18:2(9Z,12Z)/22:6(4Z,7Z,10Z,13Z,16Z,19Z)/18:1(11Z)) + Cytidine monophosphate
PG(18:1(11Z)/18:2(9Z,12Z)) + CDP-DG(22:6(4Z,7Z,10Z,13Z,16Z,19Z)/18:1(9Z)) => CL(18:1(11Z)/18:2(9Z,12Z)/22:6(4Z,7Z,10Z,13Z,16Z,19Z)/18:1(9Z)) + Cytidine monophosphate
PG(18:1(11Z)/18:2(9Z,12Z)) + CDP-DG(22:6(4Z,7Z,10Z,13Z,16Z,19Z)/18:2(9Z,12Z)) => CL(18:1(11Z)/18:2(9Z,12Z)/22:6(4Z,7Z,10Z,13Z,16Z,19Z)/18:2(9Z,12Z)) + Cytidine monophosphate
PG(18:1(11Z)/18:2(9Z,12Z)) + CDP-DG(22:6(4Z,7Z,10Z,13Z,16Z,19Z)/22:6(4Z,7Z,10Z,13Z,16Z,19Z)) => CL(18:1(11Z)/18:2(9Z,12Z)/22:6(4Z,7Z,10Z,13Z,16Z,19Z)/22:6(4Z,7Z,10Z,13Z,16Z,19Z)) + Cytidine monophosphate
PG(18:1(11Z)/20:4(5Z,8Z,11Z,14Z)) + CDP-DG(18:1(11Z)/20:4(5Z,8Z,11Z,14Z)) => CL(18:1(11Z)/20:4(5Z,8Z,11Z,14Z)/18:1(11Z)/20:4(5Z,8Z,11Z,14Z)) + Cytidine monophosphate
PG(18:1(11Z)/20:4(5Z,8Z,11Z,14Z)) + CDP-DG(18:1(11Z)/22:5(4Z,7Z,10Z,13Z,16Z)) => CL(18:1(11Z)/20:4(5Z,8Z,11Z,14Z)/18:1(11Z)/22:5(4Z,7Z,10Z,13Z,16Z)) + Cytidine monophosphate
PG(18:1(11Z)/20:4(5Z,8Z,11Z,14Z)) + CDP-DG(18:1(11Z)/22:5(7Z,10Z,13Z,16Z,19Z)) => CL(18:1(11Z)/20:4(5Z,8Z,11Z,14Z)/18:1(11Z)/22:5(7Z,10Z,13Z,16Z,19Z)) + Cytidine monophosphate
PG(18:1(11Z)/20:4(5Z,8Z,11Z,14Z)) + CDP-DG(18:1(11Z)/22:6(4Z,7Z,10Z,13Z,16Z,19Z)) => CL(18:1(11Z)/20:4(5Z,8Z,11Z,14Z)/18:1(11Z)/22:6(4Z,7Z,10Z,13Z,16Z,19Z)) + Cytidine monophosphate
PG(18:1(11Z)/20:4(5Z,8Z,11Z,14Z)) + CDP-DG(18:1(9Z)/16:0) => CL(18:1(11Z)/20:4(5Z,8Z,11Z,14Z)/18:1(9Z)/16:0) + Cytidine monophosphate
PG(18:1(11Z)/20:4(5Z,8Z,11Z,14Z)) + CDP-DG(18:1(9Z)/16:1(9Z)) => CL(18:1(11Z)/20:4(5Z,8Z,11Z,14Z)/18:1(9Z)/16:1(9Z)) + Cytidine monophosphate